Isoquinoline alkaloid biosynthesis in Methylobacterium radiotolerans
Subsystem of Methylobacterium_SEED_model (roschlec/phdproject), a genome-scale metabolic model of Methylobacterium radiotolerans. It holds 4 reactions and 2 genes.
The model file names no subsystems; reactions are grouped by the subsystem or pathway that their identifiers have in BiGG, VMH, KEGG or MetaCyc, so a group may be only a fragment of its pathway.

- S-Adenosyl-L-methionine + (S)-Coclaurine ⇌ S-Adenosyl-homocysteine + H+ + (S)-N-Methylcoclaurine in the cytosol_0. S-adenosyl-L-methionine:(S)-coclaurine-N-methyltransferase (EC 2.1.1.115, 2.1.1.140), encoded by fig|6666666.295457.peg.5210.
- 2 O2 + H+ + Isocorypalmine ⇌ 2 H2O2 + Columbamine in the cytosol_0. (S)-Tetrahydrocolumbamine:oxigen oxidoreductase (EC 1.3.3.8), encoded by fig|6666666.295457.peg.539.
- 2 O2 + H+ + Tetrahydropalmatine ⇌ 2 H2O2 + Palmatine in the cytosol_0. tetrahydropalmatine:oxygen oxidoreductase (EC 1.3.3.8), encoded by fig|6666666.295457.peg.539.
- 2 O2 + H+ + (S)-Canadine ⇌ 2 H2O2 + Berberine in the cytosol_0. (S)-Tetrahydroberberine:oxigen oxidoreductase (EC 1.3.3.8), encoded by fig|6666666.295457.peg.539.